alpha-Linolenic acid metabolism in an organism or community that the file does not name
Subsystem of FNED7-bin-1_model_KBase_model (celawson87/reverseEcology), a genome-scale metabolic model of an organism or community that the file does not name. It holds 3 reactions and 1 gene.
The model file names no subsystems; reactions are grouped by the subsystem or pathway that their identifiers have in BiGG, VMH, KEGG or MetaCyc, so a group may be only a fragment of its pathway.

1. rxn07680 (rxn07680_c0), EC 1.1.1.211, 1.1.1.35
   NAD + 3-Hydroxy-OPC8-CoA ⇌ NADH + H+ + 3-Oxo-OPC8-CoA  (cytosol_0)
   Genes: FNED7-bin-1.genome.CDS.2951

2. rxn07688 (rxn07688_c0), EC 1.1.1.211, 1.1.1.35
   NAD + 3-Hydroxy-OPC4-CoA ⇌ NADH + H+ + 3-Oxo-OPC4-CoA  (cytosol_0)
   Genes: FNED7-bin-1.genome.CDS.2951

3. rxn07684 (rxn07684_c0), EC 1.1.1.211, 1.1.1.35
   NAD + 3-Hydroxy-OPC6-CoA ⇌ NADH + H+ + 3-Oxo-OPC6-CoA  (cytosol_0)
   Genes: FNED7-bin-1.genome.CDS.2951